AGORA2 Escherichia coli P0302308 13: Folate metabolism
Organism: Escherichia coli P0302308 13
24 reactions and 20 genes.

1. 4-amino-4-deoxychorismate synthase (ADCS), EC 2.6.1.85
   chorismate + L-glutamine -> 4-amino-4-deoxychorismate + L-glutamate  (cytosol)
   Genes: 1116161.3.2273_22.peg or 1116161.3.3877_21.peg
   MetaNetX MNXR30623

2. 4-aminobenzoate synthase (ADCL), EC 4.1.3.38
   4-amino-4-deoxychorismate -> 4-Aminobenzoate + proton + Pyruvate  (cytosol)
   Genes: 1116161.3.1578.peg
   MetaNetX MNXR467

3. dihydropteroate synthase (DHPS), EC 2.5.1.15
   2-Amino-4-hydroxy-6-hydroxymethyl-7,8-dihydropteridine + 4-Aminobenzoate -> Dihydropteroate + Water  (cytosol)
   Genes: ECP030230813_RS19445
   MetaNetX MNXR1587

4. dihydrofolate synthase (DHFS), EC 6.3.2.12
   ATP + Dihydropteroate + L-glutamate -> ADP + 7,8-Dihydrofolate + proton + hydrogenphosphate  (cytosol)
   Genes: 1116161.3.2772_11_19.peg
   MetaNetX MNXR32670

5. dihydrofolate reductase (DHFOR2), EC 1.5.1.3
   7,8-Dihydrofolate + Nicotinamide adenine dinucleotide phosphate <-> Folate + Nicotinamide adenine dinucleotide phosphate - reduced  (cytosol)
   Genes: ECP030230813_RS10850 or ECP030230813_RS02530
   MetaNetX MNXR2269

6. Dihydrofolate Reductase (DHFR), EC 1.5.1.3
   7,8-Dihydrofolate + proton + Nicotinamide adenine dinucleotide phosphate - reduced <-> Nicotinamide adenine dinucleotide phosphate + 5,6,7,8-Tetrahydrofolate  (cytosol)
   Genes: 1116161.3.446_12.peg
   Rhea 15012; KEGG R00939; MetaNetX MNXR97401

7. TetrahydrofolateL-glutamate gamma-ligase (ADP-forming) (FPGS_tm), EC 6.3.2.17
   ATP + L-glutamate + 5,6,7,8-Tetrahydrofolate -> ADP + proton + hydrogenphosphate + Tetrahydrofolyl-[Glu](2)  (cytosol)
   Genes: 1116161.3.2772_11_19.peg
   MetaNetX MNXR82872

8. dihydropteroate synthase (FOLD3), EC 2.5.1.15
   2-Amino-4-hydroxy-6-hydroxymethyl-7,8-dihydropteridine diphosphate + 4-Aminobenzoate -> Dihydropteroate + Diphosphate  (cytosol)
   Genes: 1116161.3.3737.peg or 1116161.3.397.peg
   MetaNetX MNXR69004

9. Folylpolyglutamate Synthetase (10Fthf) (FPGS7), EC 6.3.2.17
   10-Formyltetrahydrofolate + ATP + 4 L-glutamate -> 10-formyltetrahydrofolate-[Glu](5) + ADP + 3 Water + proton + hydrogenphosphate  (cytosol)
   Genes: ECP030230813_RS14470 and ECP030230813_RS14470
   MetaNetX MNXR81305

10. alkaline phosphatase (Dihydroneopterin) (AKP1), EC 3.1.3.1
   7,8-dihydroneopterin 3-triphosphate(4-) + 3 Water -> Dihydroneopterin + 2 proton + 3 hydrogenphosphate  (cytosol)
   Genes: ECP030230813_RS04425
   MetaNetX MNXR603

11. dihydroneopterin aldolase (DHNPA), EC 4.1.2.25
   Dihydroneopterin -> 2-Amino-4-hydroxy-6-hydroxymethyl-7,8-dihydropteridine + glycolaldehyde  (cytosol)
   Genes: 1116161.3.3609_7.peg
   MetaNetX MNXR1567

12. 2-amino-4-hydroxy-6-hydroxymethyldihydropteridine diphosphokinase (HPPK), EC 2.7.6.3
   2-Amino-4-hydroxy-6-hydroxymethyl-7,8-dihydropteridine + ATP -> 2-Amino-4-hydroxy-6-hydroxymethyl-7,8-dihydropteridine diphosphate + AMP + proton  (cytosol)
   Genes: 1116161.3.565.peg
   MetaNetX MNXR55638

13. Meso-diaminopimelate D-dehydrogenase (DAPMDH), EC 1.4.1.16
   meso-2,6-Diaminoheptanedioate + Water + Nicotinamide adenine dinucleotide phosphate <-> proton + L-2-Amino-6-oxopimelate + Nicotinamide adenine dinucleotide phosphate - reduced + Ammonium  (cytosol)
   Genes: 1116161.3.3320.peg
   MetaNetX MNXR93769

14. Dihydroneopterin triphosphate pyrophosphatase (DNTPPA), EC 3.6.1.-
   7,8-dihydroneopterin 3-triphosphate(4-) + Water -> Dihydroneopterin monophosphate + proton + Diphosphate  (cytosol)
   MetaNetX MNXR1717

15. Dihydroneopterin monophosphate dephosphorylase (DNMPPA), EC 3.6.1.-
   Dihydroneopterin monophosphate + Water -> Dihydroneopterin + hydrogenphosphate  (cytosol)
   MetaNetX MNXR1716

16. 5-Formethyltetrahydrofolate Cyclo-Ligase (FTHFCL), EC 6.3.3.2
   5-formyltetrahydrofolate(2-) + ATP -> ADP + 5,10-Methenyltetrahydrofolate + hydrogenphosphate  (cytosol)
   Genes: ECP030230813_RS17700
   Rhea 10491; KEGG R02301; MetaNetX MNXR99668

17. Methenyltetrahydrofolate Cyclohydrolase (MTHFC), EC 3.5.4.9
   Water + 5,10-Methenyltetrahydrofolate <-> 10-Formyltetrahydrofolate + proton  (cytosol)
   Genes: ECP030230813_RS05180 and ECP030230813_RS05180
   Rhea 23703; KEGG R01655; MetaNetX MNXR101748

18. formyltetrahydrofolate deformylase (FTHFD), EC 3.5.1.10
   10-Formyltetrahydrofolate + Water -> Formate + proton + 5,6,7,8-Tetrahydrofolate  (cytosol)
   Genes: ECP030230813_RS09170
   MetaNetX MNXR2317

19. Methylenetetrahydrofolate Dehydrogenase (NADP) (MTHFD), EC 1.5.1.5
   5,10-Methylenetetrahydrofolate + Nicotinamide adenine dinucleotide phosphate <-> 5,10-Methenyltetrahydrofolate + Nicotinamide adenine dinucleotide phosphate - reduced  (cytosol)
   Genes: ECP030230813_RS05180 and ECP030230813_RS05180
   Rhea 22815; KEGG R01220; MetaNetX MNXR101749

20. methylenetetrahydrofolate reductase NADPH2 (METFR), EC 1.5.1.20
   5-Methyltetrahydrofolate + Nicotinamide adenine dinucleotide phosphate <-> 2 proton + 5,10-Methylenetetrahydrofolate + Nicotinamide adenine dinucleotide phosphate - reduced  (cytosol)
   Genes: ECP030230813_RS23455
   MetaNetX MNXR3645

21. GTP 7, 8-8, 9-Dihydrolase (r0120), EC 3.5.4.16
   GTP + Water -> Formamidopyrimidine nucleoside triphosphate  (cytosol)
   Genes: ECP030230813_RS13695
   MetaNetX MNXR2834

22. Formamidopyrimidine Nucleoside Triphosphate 7, 8-8, 9-Dihydrolase (r0775), EC 3.5.4.16
   Formamidopyrimidine nucleoside triphosphate + Water -> 2,5-Diaminopyrimidine nucleoside triphosphate + Formate + proton  (cytosol)
   Genes: ECP030230813_RS13695
   MetaNetX MNXR85297

23. GTP 7, 8-8, 9-Dihydrolase (r0777), EC 3.5.4.16
   2,5-Diaminopyrimidine nucleoside triphosphate -> 2,5-Diamino-6-(5-triphosphoryl-3,4-trihydroxy-2-oxopentyl)- amino-4-oxopyrimidine  (cytosol)
   Genes: ECP030230813_RS13695
   MetaNetX MNXR74388

24. 2-Amino-4-Hydroxy-6- (Erythro-1, 2, 3-Trihydroxypropyl) Dihydropteridine Triphosphate 7, 8-8, 9-Dihydrolase (r0708), EC 3.5.4.16
   7,8-dihydroneopterin 3-triphosphate(4-) + Water -> 2,5-Diamino-6-(5-triphosphoryl-3,4-trihydroxy-2-oxopentyl)- amino-4-oxopyrimidine  (cytosol)
   Genes: ECP030230813_RS13695
   MetaNetX MNXR74304

Genes: 1116161.3.1578.peg, 1116161.3.2273_22.peg, 1116161.3.3877_21.peg, ECP030230813_RS04425, 1116161.3.3320.peg, ECP030230813_RS10850, ECP030230813_RS02530, 1116161.3.446_12.peg, 1116161.3.2772_11_19.peg, 1116161.3.3609_7.peg, ECP030230813_RS19445, 1116161.3.3737.peg, 1116161.3.397.peg, ECP030230813_RS14470, ECP030230813_RS17700, ECP030230813_RS09170, 1116161.3.565.peg, ECP030230813_RS23455, ECP030230813_RS05180, ECP030230813_RS13695